One subsystem of LUCA (jnsturgis/LUCA_model), a genome-scale metabolic model of an organism or community that the file does not name: 23 reactions.
The model file names no subsystems; reactions are grouped by the subsystem or pathway that their identifiers have in BiGG, VMH, KEGG or MetaCyc, so a group may be only a fragment of its pathway.

- ATP + AMP => 2 ADP in the compartment i. KEGG R00127, no gene assigned.
- Nucleoside triphosphate + AMP => NDP + ADP in the compartment i. KEGG R00333, no gene assigned.
- ATP + GDP => ADP + GTP in the compartment i. KEGG R00330, no gene assigned.
- GDP + Phosphoenolpyruvate => GTP + Pyruvate in the compartment i. KEGG R00430, no gene assigned.
- L-Glutamine + 5-Phospho-alpha-D-ribose 1-diphosphate + H2O => 5-Phosphoribosylamine + Diphosphate + L-Glutamate in the compartment i. KEGG R01072, no gene assigned.
- ATP + 5-Phosphoribosylamine + Glycine => ADP + Orthophosphate + 5'-Phosphoribosylglycinamide in the compartment i. KEGG R04144, no gene assigned.
- 10-Formyltetrahydrofolate + 5'-Phosphoribosylglycinamide => Tetrahydrofolate + 5'-Phosphoribosyl-N-formylglycinamide in the compartment i. KEGG R04325, no gene assigned.
- ATP + 5'-Phosphoribosyl-N-formylglycinamide + L-Glutamine + H2O => ADP + Orthophosphate + 2-(Formamido)-N1-(5'-phosphoribosyl)acetamidine + L-Glutamate in the compartment i. KEGG R04463, no gene assigned.
- ATP + 2-(Formamido)-N1-(5'-phosphoribosyl)acetamidine => ADP + Orthophosphate + Aminoimidazole ribotide in the compartment i. KEGG R04208, no gene assigned.
- ATP + Aminoimidazole ribotide + HCO3- + H+ => ADP + Orthophosphate + 5-Carboxyamino-1-(5-phospho-D-ribosyl)imidazole in the compartment i. KEGG R07404, no gene assigned.
- 5-Carboxyamino-1-(5-phospho-D-ribosyl)imidazole => 1-(5-Phospho-D-ribosyl)-5-amino-4-imidazolecarboxylate in the compartment i. KEGG R07405, no gene assigned.
- ATP + 1-(5-Phospho-D-ribosyl)-5-amino-4-imidazolecarboxylate + L-Aspartate => ADP + Orthophosphate + 1-(5'-Phosphoribosyl)-5-amino-4-(N-succinocarboxamide)-imidazole in the compartment i. KEGG R04591, no gene assigned.
- 1-(5'-Phosphoribosyl)-5-amino-4-(N-succinocarboxamide)-imidazole => Fumarate + 1-(5'-Phosphoribosyl)-5-amino-4-imidazolecarboxamide in the compartment i. KEGG R04559, no gene assigned.
- Formate + ATP + 1-(5'-Phosphoribosyl)-5-amino-4-imidazolecarboxamide => ADP + Orthophosphate + 1-(5'-Phosphoribosyl)-5-formamido-4-imidazolecarboxamide in the compartment i. KEGG R06975, no gene assigned.
- 1-(5'-Phosphoribosyl)-5-formamido-4-imidazolecarboxamide => IMP + H2O in the compartment i. KEGG R01127, no gene assigned.
- GTP + IMP + L-Aspartate => GDP + Orthophosphate + N6-(1,2-Dicarboxyethyl)-AMP in the compartment i. KEGG R01135, no gene assigned.
- N6-(1,2-Dicarboxyethyl)-AMP => Fumarate + AMP in the compartment i. KEGG R01083, no gene assigned.
- IMP + NAD+ + H2O => Xanthosine 5'-phosphate + NADH + H+ in the compartment i. KEGG R01130, no gene assigned.
- ATP + Xanthosine 5'-phosphate + Ammonia => AMP + Diphosphate + GMP in the compartment i. KEGG R01230, no gene assigned.
- ATP + GMP => ADP + GDP in the compartment i. KEGG R00332, no gene assigned.
- ATP + Xanthosine 5'-phosphate + L-Glutamine + H2O => AMP + Diphosphate + GMP + L-Glutamate in the compartment i. KEGG R01231, no gene assigned.
- 10-Formyltetrahydrofolate + 1-(5'-Phosphoribosyl)-5-amino-4-imidazolecarboxamide => Tetrahydrofolate + 1-(5'-Phosphoribosyl)-5-formamido-4-imidazolecarboxamide in the compartment i. KEGG R04560, no gene assigned.
- Aminoimidazole ribotide + CO2 => 1-(5-Phospho-D-ribosyl)-5-amino-4-imidazolecarboxylate in the compartment i. KEGG R04209, no gene assigned.

Subsystem: Purine metabolism